A KEGG organism pathway
Organism: Actinoplanes sp. OR16 (Prokaryotes > Bacteria > Actinomycetota > Actinoplanes)
Derived from the reference map by orthology, which does not show that the pathway is active here.
Only part of this genome's gene assignments is listed here.

Genes:
  mraY_1 (ACTI_36310): phospho-N-acetylmuramoyl-pentapeptide-transferase [K01000; EC 2.7.8.13]
  mraY_2 (ACTI_43890): phospho-N-acetylmuramoyl-pentapeptide-transferase [K01000; EC 2.7.8.13]
  alr (ACTI_27440): alanine racemase [K01775; EC 5.1.1.1]
  ddlA_1 (ACTI_11000): D-alanine-D-alanine ligase [K01921; EC 6.3.2.4]
  ddlA_2 (ACTI_21220): D-alanine-D-alanine ligase [K01921; EC 6.3.2.4]
  murF (ACTI_36300): UDP-N-acetylmuramoyl-tripeptide--D-alanyl-D-alanine ligase [K01929; EC 6.3.2.10]
  murG (ACTI_36330): UDP-N-acetylglucosamine--N-acetylmuramyl-(pentapeptide) pyrophosphoryl-undecaprenol N-acetylglucosamine transferase [K02563; EC 2.4.1.227]
  ACTI_34390: hypothetical protein [K07260; EC 3.4.17.14]
  ACTI_75710: vancomycin resistance protein VanJ [K18353]

This pathway is Vancomycin resistance - Actinoplanes sp. OR16.
KEGG pathway acte01502
Class: Human Diseases > Drug resistance: antimicrobial
